BtaSBML2964 (kaist-sbml/BtaSBML2964): Reactions with no subsystem (part 1 of 2)
Organism: Homo sapiens
290 reactions and 90 genes.

reaction | equation | compartment | EC | gene rule | PMID
MAR13089: Transport C20265 from c to e | 2,3-Epoxymenaquinone [cytosol] <-> 2,3-Epoxymenaquinone [extracellular] | several | - | - | -
MAR13097: Transport MAM00555c from c to e | 1-phosphatidyl-myo-inositol-3,5-bisphosphate [cytosol] <-> 1-phosphatidyl-myo-inositol-3,5-bisphosphate [extracellular] | several | - | - | -
MAR13101: Transport MAM10019c from c to e | 5alpha-Pregnan-20alpha-ol-3-one [cytosol] <-> 5alpha-Pregnan-20alpha-ol-3-one [extracellular] | several | - | - | -
MAR13103: Transport MAM02555c from c to e | NADPH [cytosol] <-> NADPH [extracellular] | several | - | - | -
MAR13107: Transport MAM01388c from c to e | beta-D-glucose [cytosol] <-> beta-D-glucose [extracellular] | several | - | - | -
MAR13115: Transport MAM00553c from c to e | 1-phosphatidyl-1D-myo-inositol-4-phosphate [cytosol] <-> 1-phosphatidyl-1D-myo-inositol-4-phosphate [extracellular] | several | - | - | -
MAR13121: Transport C12834 from c to e | 2,5-Dichloro-carboxymethylenebut-2-en-4-olide [cytosol] <-> 2,5-Dichloro-carboxymethylenebut-2-en-4-olide [extracellular] | several | - | - | -
MAR13127: Transport MAM01808c from c to e | fatty acid-LD-PC pool (liver tissue) [cytosol] <-> fatty acid-LD-PC pool (liver tissue) [extracellular] | several | - | - | -
MAR13129: Transport MAM02487c from c to e | mitothioredoxin [cytosol] <-> mitothioredoxin [extracellular] | several | - | - | -
MAR13135: Transport C01720 from c to e | L-Fuconate [cytosol] <-> L-Fuconate [extracellular] | several | - | - | -
MAR13139: Transport MAM00198c from c to e | [protein]-L-asparagine [cytosol] <-> [protein]-L-asparagine [extracellular] | several | - | - | -
MAR13141: Transport G00008 from c to e | (Glc)3 (GlcNAc)2 (Man)9 (PP-Dol)1 [cytosol] <-> (Glc)3 (GlcNAc)2 (Man)9 (PP-Dol)1 [extracellular] | several | - | - | -
MAR13147: Transport MAM03112c from c to e | UDP-xylose [cytosol] <-> UDP-xylose [extracellular] | several | - | - | -
MAR13153: Transport C20459 from c to e | tRNA(Ala) adenine [cytosol] <-> tRNA(Ala) adenine [extracellular] | several | - | - | -
MAR13159: Transport G03532 from c to e | G03532 [cytosol] <-> G03532 [extracellular] | several | - | - | -
MAR13163: Transport C18242 from c to e | 2,3,5-Trichlorodienelactone [cytosol] <-> 2,3,5-Trichlorodienelactone [extracellular] | several | - | - | -
MAR13167: Transport C01935 from c to e | Maltodextrin [cytosol] <-> Maltodextrin [extracellular] | several | - | - | -
MAR13169: Transport G13091 from c to e | O-mannose core M3 [cytosol] <-> O-mannose core M3 [extracellular] | several | - | - | -
MAR13177: Transport MAM01950c from c to e | GDP-L-fucose [cytosol] <-> GDP-L-fucose [extracellular] | several | - | - | -
MAR13179: Transport MAM00205c from c to e | [protein]-L-serine [cytosol] <-> [protein]-L-serine [extracellular] | several | - | - | -
MAR13183: Transport MAM02128c from c to e | histone-N6-acetyl-L-lysine [cytosol] <-> histone-N6-acetyl-L-lysine [extracellular] | several | - | - | -
MAR13189: Transport C01516 from c to e | Morphine [cytosol] <-> Morphine [extracellular] | several | - | - | -
MAR13193: Transport C07649 from c to e | 5-FU [cytosol] <-> 5-FU [extracellular] | several | - | - | -
MAR13195: Transport MAM02844c from c to e | ribose-1-phosphate [cytosol] <-> ribose-1-phosphate [extracellular] | several | - | - | -
MAR13203: Transport C12838 from c to e | trans-4-Carboxymethylenebut-2-en-4-olide [cytosol] <-> trans-4-Carboxymethylenebut-2-en-4-olide [extracellular] | several | - | - | -
MAR13207: Transport C00369 from c to e | Starch [cytosol] <-> Starch [extracellular] | several | - | - | -
MAR13213: Transport C06174 from c to e | Codeine [cytosol] <-> Codeine [extracellular] | several | - | - | -
MAR13217: Transport MAM01336c from c to e | androstenediol [cytosol] <-> androstenediol [extracellular] | several | - | - | -
MAR13221: Transport C04706 from c to e | cis-2-Chloro-4-carboxymethylenebut-2-en-1,4-olide [cytosol] <-> cis-2-Chloro-4-carboxymethylenebut-2-en-1,4-olide [extracellular] | several | - | - | -
MAR13225: Transport G13043 from c to e | G13043 [cytosol] <-> G13043 [extracellular] | several | - | - | -
MAR13229: Transport C17267 from c to e | S-Sulfanylglutathione [cytosol] <-> S-Sulfanylglutathione [extracellular] | several | - | - | -
MAR13233: Transport MAM01693c from c to e | dIDP [cytosol] <-> dIDP [extracellular] | several | - | - | -
MAR13235: Transport C02514 from c to e | 3-Fumarylpyruvate [cytosol] <-> 3-Fumarylpyruvate [extracellular] | several | - | - | -
MAR13237: Transport C00819 from c to e | D-Glutamine [cytosol] <-> D-Glutamine [extracellular] | several | - | - | -
MAR13241: Transport C00512 from c to e | Benzoyl-CoA [cytosol] <-> Benzoyl-CoA [extracellular] | several | - | - | -
MAR13243: Transport C20905 from c to e | 2-Iminobutanoate [cytosol] <-> 2-Iminobutanoate [extracellular] | several | - | - | -
MAR13245: Transport MAM03111c from c to e | UDP-N-acetylglucosamine [cytosol] <-> UDP-N-acetylglucosamine [extracellular] | several | - | - | -
MAR13251: Transport C00409 from c to e | Methanethiol [cytosol] <-> Methanethiol [extracellular] | several | - | - | -
MAR13253: Transport C01672 from c to e | Cadaverine [cytosol] <-> Cadaverine [extracellular] | several | - | - | -
MAR13257: Transport MAM02341c from c to e | L-asparaginyl-tRNA(asn) [cytosol] <-> L-asparaginyl-tRNA(asn) [extracellular] | several | - | - | -
MAR13261: Transport C04671 from c to e | (5Z)-11alpha-Hydroxy-9,15-dioxoprostanoate [cytosol] <-> (5Z)-11alpha-Hydroxy-9,15-dioxoprostanoate [extracellular] | several | - | - | -
MAR13265: Transport C07090 from c to e | Protoanemonin [cytosol] <-> Protoanemonin [extracellular] | several | - | - | -
MAR13269: Transport C05959 from c to e | 11-epi-Prostaglandin F2alpha [cytosol] <-> 11-epi-Prostaglandin F2alpha [extracellular] | several | - | - | -
MAR13271: Transport C22454 from c to e | 11alpha-Hydroxy-9,15-dioxoprostanoate [cytosol] <-> 11alpha-Hydroxy-9,15-dioxoprostanoate [extracellular] | several | - | - | -
MAR13277: Transport MAM02888c from c to e | selenocystathionine [cytosol] <-> selenocystathionine [extracellular] | several | - | - | -
MAR13281: Transport C18040 from c to e | 5alpha-Dihydrodeoxycorticosterone [cytosol] <-> 5alpha-Dihydrodeoxycorticosterone [extracellular] | several | - | - | -
MAR13283: Transport MAM02186c from c to e | iso-nLc8Cer [cytosol] <-> iso-nLc8Cer [extracellular] | several | - | - | -
MAR13289: Transport C18304 from c to e | 2-Chloro-5-methyl-cis-dienelactone [cytosol] <-> 2-Chloro-5-methyl-cis-dienelactone [extracellular] | several | - | - | -
MAR13297: Transport C20904 from c to e | 2-Iminopropanoate [cytosol] <-> 2-Iminopropanoate [extracellular] | several | - | - | -
MAR13299: Transport MAM00034c from c to e | (1S,2R)-naphthalene 1,2-oxide [cytosol] <-> (1S,2R)-naphthalene 1,2-oxide [extracellular] | several | - | - | -
MAR13303: Transport G13093 from c to e | G13093 [cytosol] <-> G13093 [extracellular] | several | - | - | -
MAR13305: Transport C00789 from c to e | CDP-ribitol [cytosol] <-> CDP-ribitol [extracellular] | several | - | - | -
MAR13309: Transport C00124 from c to e | D-Galactose [cytosol] <-> D-Galactose [extracellular] | several | - | - | -
MAR13311: Transport C21858 from c to e | N-(4-Oxoglutaryl)-L-cysteinylglycine [cytosol] <-> N-(4-Oxoglutaryl)-L-cysteinylglycine [extracellular] | several | - | - | -
MAR13315: Transport C16477 from c to e | 5-Fluoromuconolactone [cytosol] <-> 5-Fluoromuconolactone [extracellular] | several | - | - | -
MAR13319: Transport C01228 from c to e | Guanosine 3',5'-bis(diphosphate) [cytosol] <-> Guanosine 3',5'-bis(diphosphate) [extracellular] | several | - | - | -
MAR13321: Transport MAM02682c from c to e | PAPS [cytosol] <-> PAPS [extracellular] | several | - | - | -
MAR13329: Transport G12336 from c to e | G12336 [cytosol] <-> G12336 [extracellular] | several | - | - | -
MAR13333: Transport C05147 from c to e | trans-3-Hydroxy-L-proline [cytosol] <-> trans-3-Hydroxy-L-proline [extracellular] | several | - | - | -
MAR13337: Transport C16476 from c to e | 4-Fluoromuconolactone [cytosol] <-> 4-Fluoromuconolactone [extracellular] | several | - | - | -
MAR13339: Transport C21072 from c to e | Palmitoleoyl-CoA [cytosol] <-> Palmitoleoyl-CoA [extracellular] | several | - | - | -
MAR13341: Transport C21172 from c to e | [Wnt]-L-serine [cytosol] <-> [Wnt]-L-serine [extracellular] | several | - | - | -
MAR13345: Transport C16361 from c to e | 1,3,7-Trimethyluric acid [cytosol] <-> 1,3,7-Trimethyluric acid [extracellular] | several | - | - | -
MAR13351: Transport C11173 from c to e | SN-38 [cytosol] <-> SN-38 [extracellular] | several | - | - | -
MAR13355: Transport MAM02379c from c to e | L-gulono-1,4-lactone [cytosol] <-> L-gulono-1,4-lactone [extracellular] | several | - | - | -
MAR13363: Transport C20835 from c to e | alpha-L-Fucopyranose [cytosol] <-> alpha-L-Fucopyranose [extracellular] | several | - | - | -
MAR13367: Transport C18309 from c to e | 3-Chloro-2-methyldienelactone [cytosol] <-> 3-Chloro-2-methyldienelactone [extracellular] | several | - | - | -
MAR13371: Transport C20776 from c to e | N-Acetylaspartylglutamylglutamate [cytosol] <-> N-Acetylaspartylglutamylglutamate [extracellular] | several | - | - | -
MAR13373: Transport C04431 from c to e | cis-4-Carboxymethylenebut-2-en-4-olide [cytosol] <-> cis-4-Carboxymethylenebut-2-en-4-olide [extracellular] | several | - | - | -
MAR13375: Transport MAM02376c from c to e | L-glutaminyl-tRNA(gln) [cytosol] <-> L-glutaminyl-tRNA(gln) [extracellular] | several | - | - | -
MAR13381: Transport C07645 from c to e | Aldophosphamide [cytosol] <-> Aldophosphamide [extracellular] | several | - | - | -
MAR13389: Transport C22550 from c to e | Poly[(1->4)-beta-D-glucuronosyl-(1->4)-N-acetyl-alpha-D-glucosaminyl] [cytosol] <-> Poly[(1->4)-beta-D-glucuronosyl-(1->4)-N-acetyl-alpha-D-glucosaminyl] [extracellular] | several | - | - | -
MAR13391: Transport MAM10007c from c to e | acyl-CoA pool [cytosol] <-> acyl-CoA pool [extracellular] | several | - | - | -
MAR13395: Transport MAM02895c from c to e | se-methyl-L-selenocysteine [cytosol] <-> se-methyl-L-selenocysteine [extracellular] | several | - | - | -
MAR13397: Transport MAM01016c from c to e | 4-methylthio-2-oxobutanoic acid [cytosol] <-> 4-methylthio-2-oxobutanoic acid [extracellular] | several | - | - | -
MAR13401: Transport G13027 from c to e | G13027 [cytosol] <-> G13027 [extracellular] | several | - | - | -
MAR13405: Transport MAM02807c from c to e | pseudouridine-5-phosphate [cytosol] <-> pseudouridine-5-phosphate [extracellular] | several | - | - | -
MAR13409: Transport C14397 from c to e | 1-chloro-2,4-dinitrobenzene [cytosol] <-> 1-chloro-2,4-dinitrobenzene [extracellular] | several | - | - | -
MAR13413: Transport C01847 from c to e | FMNH2(2−) [cytosol] <-> FMNH2(2−) [extracellular] | several | - | - | -
MAR13415: Transport MAM01367c from c to e | arsenite [cytosol] <-> arsenite [extracellular] | several | - | - | -
MAR13417: Transport C04494 from c to e | guanosine 3'-diphosphate 5'-triphosphate hexaanion [cytosol] <-> guanosine 3'-diphosphate 5'-triphosphate hexaanion [extracellular] | several | - | - | -
MAR13421: 1-phosphatidyl-1D-myo-inositol-3,5-bisphosphate 3-phosphohydrolase | 1-phosphatidyl-myo-inositol-3,5-bisphosphate + H2O <-> 1-phosphatidyl-1D-myo-inositol-5-phosphate + Pi | cytosol | - | MTMR4 or MTMR3 | -
MAR13099: Transport MAM00554c from c to e | 1-phosphatidyl-1D-myo-inositol-5-phosphate [cytosol] <-> 1-phosphatidyl-1D-myo-inositol-5-phosphate [extracellular] | several | - | - | -
MAR13422: 5alpha-pregnane-3alpha,20alpha-diol:NADP+ oxidoreductase (A-specific) | 5alpha-Pregnan-20alpha-ol-3-one + NADPH + H+ <-> 5alpha-Pregnane-3alpha,20alpha-diol + NADP+ | cytosol | - | AKR1C3 or LOC527068 | -
MAR13105: Transport C18042 from c to e | 5alpha-Pregnane-3alpha,20alpha-diol [cytosol] <-> 5alpha-Pregnane-3alpha,20alpha-diol [extracellular] | several | - | - | -
MAR13423: ATP:beta-D-glucose 6-phosphotransferase | ATP + beta-D-glucose + H+ <-> ADP + beta-D-Glucose 6-phosphate | cytosol | - | GCK | -
MAR13109: Transport C01172 from c to e | beta-D-Glucose 6-phosphate [cytosol] <-> beta-D-Glucose 6-phosphate [extracellular] | several | - | - | -
MAR13424: xylitol:NADP+ oxidoreductase | xylitol + NADP+ <-> D-xylose + NADPH + H+ | cytosol | - | AKR1B1 or AKR1B10 | -
MAR13427: 4-carboxymethylenebut-2-en-4-olide lactonohydrolase | 2,5-Dichloro-carboxymethylenebut-2-en-4-olide + H2O <-> 2,5-Dichloro-4-oxohex-2-enedioate | cytosol | - | CMBL | -
MAR13123: Transport C12835 from c to e | 2,5-Dichloro-4-oxohex-2-enedioate [cytosol] <-> 2,5-Dichloro-4-oxohex-2-enedioate [extracellular] | several | - | - | -
MAR13429: thioredoxin:(5Z,9alpha,11alpha,13E,15S)-9,11-epidioxy-15-hydroxy-prosta-5,13-dienoate oxidoreductase | mitothioredoxin + prostaglandin H2 <-> oxidized thioredoxin + prostaglandin F2alpha | cytosol | - | PRXL2B | -
MAR13131: Transport MAM02666c from c to e | oxidized thioredoxin [cytosol] <-> oxidized thioredoxin [extracellular] | several | - | - | -
MAR13431: L-arabitol:NAD+ 1-oxidoreductase | L-arabitol + NAD+ <-> L-arabinose + NADH + H+ | cytosol | - | AKR1B1 or AKR1B10 | -
MAR13434: L-fuconate hydro-lyase | L-Fuconate <-> 2-Dehydro-3-deoxy-L-fuconate + H2O | cytosol | - | ENOSF1 | -
MAR13137: Transport C03827 from c to e | 2-Dehydro-3-deoxy-L-fuconate [cytosol] <-> 2-Dehydro-3-deoxy-L-fuconate [extracellular] | several | - | - | -
MAR13435 | [protein]-L-asparagine + (Glc)3 (GlcNAc)2 (Man)9 (PP-Dol)1 <-> dolichyl-diphosphate + G00009 | cytosol | - | OSTC or LOC539818 | -
MAR13143: Transport MAM01732c from c to e | dolichyl-diphosphate [cytosol] <-> dolichyl-diphosphate [extracellular] | several | - | - | -
MAR13145: Transport G00009 from c to e | G00009 [cytosol] <-> G00009 [extracellular] | several | - | - | -
MAR13437: tRNA(Ala)-adenine37 aminohydrolase | tRNA(Ala) adenine + H2O <-> tRNA(Ala) hypoxanthine + NH3 | cytosol | - | ADAT1 | -
MAR13155: Transport C20458 from c to e | tRNA(Ala) hypoxanthine [cytosol] <-> tRNA(Ala) hypoxanthine [extracellular] | several | - | - | -
MAR13438: ATP:ATP adenylyltransferase (2'-5' linkages-forming) | 3 ATP + 6 H+ <-> pppA2'p5'A2'p5'A + 2 PPi | cytosol | - | OAS2 or OAS1Z or OAS1Y | -
MAR13157: Transport C20936 from c to e | pppA2'p5'A2'p5'A [cytosol] <-> pppA2'p5'A2'p5'A [extracellular] | several | - | - | -
MAR13439: UDP-alpha-D-xylose:[EGF-like domain protein]-3-O-[alpha-D-xylosyl-(1->3)-beta-D-glucosyl]-L-serine 3-alpha-D-xylosyltransferase (configuration-retaining) | UDP-xylose + G03532 <-> UDP + G10913 | cytosol | - | XXYLT1 | -
MAR13161: Transport G10913 from c to e | G10913 [cytosol] <-> G10913 [extracellular] | several | - | - | -
MAR13440: 2,3,5-trichlorodienelactone lactonohydrolase | 2,3,5-Trichlorodienelactone + H2O <-> 2,3,5-Trichloromaleylacetate | cytosol | - | CMBL | -
MAR13165: Transport C18243 from c to e | 2,3,5-Trichloromaleylacetate [cytosol] <-> 2,3,5-Trichloromaleylacetate [extracellular] | several | - | - | -
MAR13441: maltodextrin maltohydrolase | Maltodextrin + H2O <-> maltose | cytosol | - | AMY2B | -
MAR13452: 1,4-alpha-D-glucan maltohydrolase | Starch <-> dextrin(n-1) + maltose | cytosol | - | AMY2B | -
MAR13209: Transport MAM01677c from c to e | dextrin(n-1) [cytosol] <-> dextrin(n-1) [extracellular] | several | - | - | -
MAR13442 | O-mannose core M3 + ATP <-> Phospho-core M3 + ADP | cytosol | - | POMK | -
MAR13171: Transport G13092 from c to e | Phospho-core M3 [cytosol] <-> Phospho-core M3 [extracellular] | several | - | - | -
MAR13444: propane-1,2-diol:NADP+ 1-oxidoreductase | propane-1,2-diol + NADP+ <-> lactaldehyde + NADPH + H+ | cytosol | - | AKR1B1 or AKR1B10 | -
MAR13173: Transport MAM02329c from c to e | lactaldehyde [cytosol] <-> lactaldehyde [extracellular] | several | - | - | -
MAR13511: lactaldehyde:NAD+ 1-oxidoreductase | lactaldehyde + NAD+ <-> methylglyoxal + NADH + H+ | cytosol | - | AKR1B1 or AKR1B10 | -
MAR13445: NADH phosphohydrolase | NADH + H2O <-> AMP + NMNH | cytosol | - | NUDT13 | -
MAR13175: Transport C21113 from c to e | NMNH [cytosol] <-> NMNH [extracellular] | several | - | - | -
MAR13446: GDP-beta-L-fucose:polypeptide O-alpha-L-fucosyltransferase | GDP-L-fucose + [protein]-L-serine <-> GDP + G13052 | cytosol | - | POFUT1 | -
MAR13181: Transport G13052 from c to e | G13052 [cytosol] <-> G13052 [extracellular] | several | - | - | -
MAR13467: UDP-D-GlcNAc:O-L-fucosylpeptide 3-beta-N-acetyl-D-glucosaminyltransferase | UDP-N-acetylglucosamine + G13052 <-> UDP + G13053 | cytosol | - | LFNG or MFNG | -
MAR13247: Transport G13053 from c to e | G13053 [cytosol] <-> G13053 [extracellular] | several | - | - | -
MAR13447 | NAD+ + histone-N6-acetyl-L-lysine + H2O + 2 H+ <-> nicotinamide + histone-L-lysine + O-Acetyl-ADP-ribose | cytosol | - | SIRT4 | -
MAR13185: Transport MAM02127c from c to e | histone-L-lysine [cytosol] <-> histone-L-lysine [extracellular] | several | - | - | -
MAR13187: Transport C20658 from c to e | O-Acetyl-ADP-ribose [cytosol] <-> O-Acetyl-ADP-ribose [extracellular] | several | - | - | -
MAR13448 | Morphine + UDP-glucuronate <-> Morphine-6-glucuronide + UDP | cytosol | - | UGT2B10 or UGT2A1 or MGC152010 or LOC781988 | -
MAR13191: Transport C16578 from c to e | Morphine-6-glucuronide [cytosol] <-> Morphine-6-glucuronide [extracellular] | several | - | - | -
MAR13449: 5-fluorouridine:phosphate alpha-D-ribosyltransferase | 5-FU + ribose-1-phosphate <-> 5-Fluorouridine + Pi | cytosol | - | UPP1 | -
MAR13197: Transport C16633 from c to e | 5-Fluorouridine [cytosol] <-> 5-Fluorouridine [extracellular] | several | - | - | -
MAR13451: 4-carboxymethylenebut-2-en-4-olide lactonohydrolase | trans-4-Carboxymethylenebut-2-en-4-olide + H2O <-> 2-Maleylacetate | cytosol | - | CMBL | -
MAR13205: Transport C02222 from c to e | 2-Maleylacetate [cytosol] <-> 2-Maleylacetate [extracellular] | several | - | - | -
MAR13497: 5-fluoromuconolactone lactonohydrolase | 5-Fluoromuconolactone + H2O <-> 2-Maleylacetate + Hydrofluoric acid | cytosol | - | CMBL | -
MAR13503: 4-fluoromuconolactone lactonohydrolase | 4-Fluoromuconolactone + H2O <-> 2-Maleylacetate + Hydrofluoric acid | cytosol | - | CMBL | -
MAR13523: 4-carboxymethylenebut-2-en-4-olide lactonohydrolase | cis-4-Carboxymethylenebut-2-en-4-olide + H2O <-> 2-Maleylacetate | cytosol | - | CMBL | -
MAR13317: Transport C16487 from c to e | Hydrofluoric acid [cytosol] <-> Hydrofluoric acid [extracellular] | several | - | - | -
MAR13454 | UDP-glucuronate + Codeine <-> UDP + Codeine-6-glucuronide | cytosol | - | UGT2B10 or UGT2A1 or MGC152010 or LOC781988 | -
MAR13215: Transport C16577 from c to e | Codeine-6-glucuronide [cytosol] <-> Codeine-6-glucuronide [extracellular] | several | - | - | -
MAR13455: androst-5-ene-3beta,17beta-diol:NADP+ oxidoreductase | androstenediol + NADP+ <-> dehydroepiandrosterone + NADPH + H+ | cytosol | - | AKR1C3 or LOC527068 | -
MAR13480 | dehydroepiandrosterone + H+ + O2 + NADPH <-> 16alpha-hydroxydehydroepiandrosterone + NADP+ + H2O | cytosol | - | CYP2C23 or CYP3A76 or CYP2C87 or CYP2D43 or CYP2C89 | -
MAR13514: androst-5-ene-3beta,17beta-diol:NAD+ oxidoreductase | androstenediol + NAD+ <-> dehydroepiandrosterone + NADH + H+ | cytosol | - | AKR1C3 or LOC527068 | -
MAR13456: glycerol:NAD+ oxidoreductase | glycerol + NAD+ <-> D-Glyceraldehyde + NADH + H+ | cytosol | - | AKR1B1 or AKR1B10 | -
MAR13219: Transport C00577 from c to e | D-Glyceraldehyde [cytosol] <-> D-Glyceraldehyde [extracellular] | several | - | - | -
MAR13457 | cis-2-Chloro-4-carboxymethylenebut-2-en-1,4-olide + H2O <-> 2-Chloromaleylacetate | cytosol | - | CMBL | -
MAR13223: Transport C06329 from c to e | 2-Chloromaleylacetate [cytosol] <-> 2-Chloromaleylacetate [extracellular] | several | - | - | -
MAR13458 | G13043 + H2O <-> DWA-2 + N-acetylgalactosamine | cytosol | - | SPAM1 | -
MAR13227: Transport G00872 from c to e | DWA-2 [cytosol] <-> DWA-2 [extracellular] | several | - | - | -
MAR13500 | G12336 + H2O <-> DWA-2 + N-Acetylgalactosamine 4-sulfate | cytosol | - | SPAM1 | -
MAR13331: Transport C16265 from c to e | N-Acetylgalactosamine 4-sulfate [cytosol] <-> N-Acetylgalactosamine 4-sulfate [extracellular] | several | - | - | -
MAR13459: S-sulfanylglutathione:oxygen oxidoreductase | S-Sulfanylglutathione + O2 + H2O <-> GSH + sulfite + 3 H+ | cytosol | - | ETHE1 | -
MAR13491: (1R)-glutathionyl-(2R)-hydroxy-1,2-dihydronaphthalene glutathione-lyase (epoxide-forming) | (1S,2R)-naphthalene 1,2-oxide + GSH + H+ <-> (1R)-Glutathionyl-(2R)-hydroxy-1,2-dihydronaphthalene | cytosol | - | GSTA1 or GSTT1 or GSTM1 or GSTA5 or GSTA3 or MGST2 or LOC615514 | -
MAR13301: Transport C14793 from c to e | (1R)-Glutathionyl-(2R)-hydroxy-1,2-dihydronaphthalene [cytosol] <-> (1R)-Glutathionyl-(2R)-hydroxy-1,2-dihydronaphthalene [extracellular] | several | - | - | -
MAR13519: glutathione gamma-glutamyl cyclotransferase (5-oxoproline-forming) | GSH <-> cys-gly + 5-oxoproline | cytosol | - | CHAC2 or CHAC1 | -